AGORA2 Helicobacter pylori GAM118Bi: Vitamin B12 metabolism
Organism: Helicobacter pylori GAM118Bi
10 reactions and 1 gene.
Reactions are grouped by the subsystem they have in other AGORA2 strains.

1. Cobinamide adenyltransferase, EC 2.5.1.17
   ATP + Cobinamide + H+ <=> Adenosyl cobinamide + triphosphate(5-)  (cytoplasm)

2. Adenosyl cobinamide kinase, EC 2.7.1.156
   Adenosyl cobinamide + ATP => Adenosyl cobinamide phosphate + ADP + H+  (cytoplasm)

3. Adenosyl cobinamide phosphate guanyltransferase, EC 2.7.1.156
   Adenosyl cobinamide phosphate + GTP + H+ => Adenosine-GDP-cobinamide + Diphosphate  (cytoplasm)

4. Adenosylcobalamin 5-phosphate synthase, EC 3.1.3.73
   Adenosine-GDP-cobinamide + N1-(alpha-D-ribosyl)-5,6-dimethylbenzimidazole => Adenosylcobalamin + GMP + H+  (cytoplasm)

5. Oxygen Independent coproporphyrinogen-III oxidase, EC 1.3.99.22
   2 S-Adenosyl-L-methionine + Coproporphyrinogen III => 2 CO2 + 2 5-Deoxyadenosine + 2 L-methionine + Protoporphyrinogen IX  (cytoplasm)
   Genes: HMPREF1399_RS05890

6. protoporphyrinogen oxidase (anaerobic), EC 1.3.3.4
   3 Fumarate + Protoporphyrinogen IX => Protoporphyrin + 3 Succinate  (cytoplasm)

7. alpha-ribazole 5-phosphate phosphatase, EC 3.1.3.-
   N1-(5-Phospho-alpha-D-ribosyl)-5,6-dimethylbenzimidazole + H2O => phosphate + N1-(alpha-D-ribosyl)-5,6-dimethylbenzimidazole  (cytoplasm)

8. uroporphyrinogen methyltransferase, EC 2.1.1.107
   2 S-Adenosyl-L-methionine + Uroporphyrinogen III => 2 S-Adenosyl-L-homocysteine + dihydrosirohydrochlorin + H+  (cytoplasm)

9. sirohydrochlorin dehydrogenase (NAD), EC 1.3.1.76, 2.1.1.107
   dihydrosirohydrochlorin + NAD+ => H+ + NADH + sirohydrochlorin  (cytoplasm)

10. sirohydrochlorin ferrochelatase, EC 2.1.1.107, 1.3.1.76, 4.99.1.4
   Fe2+ + sirohydrochlorin => 3 H+ + Siroheme  (cytoplasm)